Fructose and mannose metabolism in Yarrowia lipolytica
Subsystem of v4.1.2 (Halion1/dFBA-Y.lipo), a genome-scale metabolic model of Yarrowia lipolytica. It holds 19 reactions and 15 genes.

reaction | equation | compartment | EC | gene rule | PMID
y000322: D-fructose 1-phosphate D-glyceraldehyde-3-phosphate-lyase | D-fructose 1-phosphate ⇌ D-glyceraldehyde + dihydroxyacetone phosphate | cytoplasm | 4.1.2.13 | YALI0E26004g | -
y000450: fructose-bisphosphate aldolase | D-fructose 1,6-bisphosphate ⇌ dihydroxyacetone phosphate + glyceraldehyde 3-phosphate | cytoplasm | 4.1.2.13 | YALI0E26004g | 8435847
y000990: sedoheptulose 1,7-bisphosphate D-glyceraldehyde-3-phosphate-lyase | sedoheptulose 1,7-bisphosphate ⇌ D-erythrose 4-phosphate + dihydroxyacetone phosphate | cytoplasm | 4.1.2.13 | YALI0E26004g | -
y001054: triose-phosphate isomerase | dihydroxyacetone phosphate ⇌ glyceraldehyde 3-phosphate | cytoplasm | 5.3.1.1 | YALI0F05214g | 6759603
y000323: D-sorbitol dehydrogenase (D-fructose producing) | D-glucitol + NAD → D-fructose + H+ + NADH | cytoplasm | 1.1.1.14 | YALI0E12463g | -
y000533: hexokinase (D-fructose:ATP) | ATP + D-fructose → ADP + D-fructose 6-phosphate + H+ | cytoplasm | 2.7.1.1 | YALI0B22308g | -
y000090: 6-phosphofructo-2-kinase | ATP + D-fructose 6-phosphate → ADP + beta-D-fructose 2,6-bisphosphate + H+ | cytoplasm | 2.7.1.105 | YALI0F27885g | -
y000448: fructose-2,6-bisphosphate 2-phosphatase | beta-D-fructose 2,6-bisphosphate + H2O → D-fructose 6-phosphate + phosphate | cytoplasm | 3.1.3.46 | YALI0E17633g | -
y000723: mannose-6-phosphate isomerase | D-mannose 6-phosphate ⇌ D-fructose 6-phosphate | cytoplasm | 5.3.1.8 | YALI0B18348g | -
y000886: phosphofructokinase | ATP + D-fructose 6-phosphate → ADP + D-fructose 1,6-bisphosphate + H+ | cytoplasm | 2.7.1.11 | YALI0D16357g and YALI0D16357g | 3007939
y000449: fructose-bisphosphatase | D-fructose 1,6-bisphosphate + H2O → D-fructose 6-phosphate + phosphate | cytoplasm | 3.1.3.11 | YALI0A15972g | -
y200002: mannitol dehydrogenase | NADP(+) + D-mannitol ⇌ D-fructose + H+ + NADPH | cytoplasm | 1.1.1.138 | YALI0B16192g | -
y000354: dihydroxyacetone kinase | ATP + glycerone → ADP + dihydroxyacetone phosphate + H+ | cytoplasm | 2.7.1.28, 2.7.1.29 | YALI0E20691g or YALI0F09273g | -
y000534: hexokinase (D-glucose:ATP) | ATP + D-glucose → ADP + D-glucose 6-phosphate + H+ | cytoplasm | 2.7.1.1, 2.7.1.2 | YALI0B22308g or YALI0E15488g | 6394965
y000535: hexokinase (D-mannose:ATP) | ATP + D-mannose → ADP + D-mannose 6-phosphate + H+ | cytoplasm | 2.7.1.1 | YALI0B22308g | -
y000902: phosphomannomutase | D-mannose 1-phosphate ⇌ D-mannose 6-phosphate | cytoplasm | 5.4.2.8 | YALI0D13112g | -
y000691: L-sorbitol dehydrogenase (L-sorbose-producing) | L-glucitol + NAD → H+ + L-sorbose + NADH | cytoplasm | 1.1.1.14 | YALI0E12463g | -
y000722: mannose-1-phosphate guanylyltransferase | D-mannose 1-phosphate + GTP + H+ → diphosphate + GDP-alpha-D-mannose | cytoplasm | 2.7.7.13 | YALI0C06490g | -
y000887: phosphofructokinase (s7p) | ATP + sedoheptulose 7-phosphate → ADP + H+ + sedoheptulose 1,7-bisphosphate | cytoplasm | 2.7.1.11 | YALI0D16357g and YALI0D16357g | -

Genes: YALI0F27885g, YALI0E26004g, YALI0E12463g, YALI0E20691g, YALI0F09273g, YALI0E17633g, YALI0A15972g, YALI0B22308g, YALI0E15488g, YALI0C06490g, YALI0B18348g, YALI0D16357g, YALI0D13112g, YALI0F05214g, YALI0B16192g